Transport, extracellular in an organism or community that the file does not name
Subsystem of model_1 (rafaefarrukh/BSc_Thesis), a genome-scale metabolic model of an organism or community that the file does not name. It holds 37 reactions and 54 genes.
The model file names no subsystems; reactions are grouped by the subsystem or pathway that their identifiers have in BiGG, VMH, KEGG or MetaCyc, so a group may be only a fragment of its pathway.

- 4-Aminobutanoate [extracellular space] + H+ [extracellular space] -> 4-Aminobutanoate [cytosol] + H+ [cytosol]. 4 aminobutyrate reversible transport in via proton symport, encoded by BHNFPM_02244. Rhea 28915, 28916; MetaNetX MNXR94994.
- Acetaldehyde [extracellular space] -> Acetaldehyde [cytosol]. Acetaldehyde reversible transport, spontaneous (no gene). MetaNetX MNXR95212.
- N-Acetyl-D-mannosamine [extracellular space] + Phosphoenolpyruvate [cytosol] -> N-Acetyl-D-mannosamine 6-phosphate [cytosol] + Pyruvate [cytosol]. N-acetyl-D-mannosamine transport via PTS, encoded by BHNFPM_01824 or (BHNFPM_01825 and BHNFPM_04304). MetaNetX MNXR95275.
- L-Alanine [extracellular space] + H+ [extracellular space] -> L-Alanine [cytosol] + H+ [cytosol]. L alanine reversible transport via proton symport, encoded by BHNFPM_00491 or BHNFPM_01371 or BHNFPM_02357. Rhea 29443, 29444; MetaNetX MNXR95704.
- L-Alanine [extracellular space] + Sodium [extracellular space] -> L-Alanine [cytosol] + Sodium [cytosol]. Alanine-Sodium symporter, encoded by BHNFPM_01371 or BHNFPM_02357 or BHNFPM_03490. Rhea 29283, 29284; MetaNetX MNXR95692.
- L-Arginine [extracellular space] + H+ [extracellular space] -> L-Arginine [cytosol] + H+ [cytosol]. L arganine reversible transport via proton symport, encoded by BHNFPM_00730 or BHNFPM_02244. MetaNetX MNXR95953.
- L-Asparagine [extracellular space] + Sodium [extracellular space] -> L-Asparagine [cytosol] + Sodium [cytosol]. L-asparagine transport in via sodium symport, encoded by BHNFPM_03490. MetaNetX MNXR96057.
- Biotin [extracellular space] + H+ [extracellular space] -> Biotin [cytosol] + H+ [cytosol]. Biotin uptake, encoded by BHNFPM_03328. MetaNetX MNXR96334.
- Benzoate [extracellular space] <-> Benzoate [cytosol]. Benzoate transport (diffusion), spontaneous (no gene). Rhea 32811, 32812; MetaNetX MNXR96370.
- CO2 [extracellular space] -> CO2 [cytosol]. CO2 transporter via diffusion, spontaneous (no gene). MetaNetX MNXR96810.
- Deoxycytidine [extracellular space] + H+ [extracellular space] -> Deoxycytidine [cytosol] + H+ [cytosol]. Deoxycytidine transport in via proton symport, encoded by BHNFPM_01784. Rhea 29975, 29976; MetaNetX MNXR97209.
- ATP [cytosol] + Deoxyribose [extracellular space] + H2O [cytosol] -> ADP [cytosol] + Deoxyribose [cytosol] + H+ [cytosol] + Phosphate [cytosol]. Deoxyribose transport via ABC system, encoded by BHNFPM_00510 and BHNFPM_00511 and BHNFPM_00512 and BHNFPM_00513. MetaNetX MNXR97782.
- Fe2+ [extracellular space] -> Fe2+ [cytosol]. Iron  II  transport, encoded by BHNFPM_02013 or BHNFPM_03393 or BHNFPM_03774. Rhea 28486, 28487; MetaNetX MNXR99505.
- D-Fructose [extracellular space] + Phosphoenolpyruvate [cytosol] -> D-Fructose 6-phosphate [cytosol] + Pyruvate [cytosol]. Fructose transport via PEP:Pyr PTS (f6p generating), encoded by BHNFPM_00380. MetaNetX MNXR99662.
- D-Glyceraldehyde [extracellular space] -> D-Glyceraldehyde [cytosol]. Glyceraldehyde facilitated diffusion, encoded by BHNFPM_02322. MetaNetX MNXR100311.
- Glycerol [cytosol] -> Glycerol [extracellular space]. Glycerol transport via channel, encoded by BHNFPM_02322 or BHNFPM_02323. Rhea 29675, 29676; MetaNetX MNXR100343.
- Glycine [extracellular space] + H+ [extracellular space] -> Glycine [cytosol] + H+ [cytosol]. Glycine reversible transport via proton symport, encoded by BHNFPM_00872 or BHNFPM_01371 or BHNFPM_04405. Rhea 28899, 28900; MetaNetX MNXR100368.
- Glycine [extracellular space] + Sodium [extracellular space] -> Glycine [cytosol] + Sodium [cytosol]. Glycine transport via sodium symport, encoded by BHNFPM_03490. MetaNetX MNXR100351.
- Guanine [extracellular space] + H+ [extracellular space] -> Guanine [cytosol] + H+ [cytosol]. Guanine reversible transport via proton symport, encoded by BHNFPM_00412 or BHNFPM_01551 or BHNFPM_02561. MetaNetX MNXR100466.
- H2O [extracellular space] -> H2O [cytosol]. H2O transport via diffusion, spontaneous (no gene). Rhea 29667, 29668; MetaNetX MNXR98641.
- H+ [extracellular space] + Hypoxanthine [extracellular space] -> H+ [cytosol] + Hypoxanthine [cytosol]. Hypoxanthine reversible transport via proton symport, encoded by BHNFPM_00412 or BHNFPM_01551 or BHNFPM_02561. MetaNetX MNXR100748.
- H+ [extracellular space] + Potassium [extracellular space] -> H+ [cytosol] + Potassium [cytosol]. Potassium reversible transport  via proton symport, encoded by BHNFPM_00881 or BHNFPM_01796 or (BHNFPM_01862 and BHNFPM_01796) or (BHNFPM_03753 and BHNFPM_03754). Rhea 28490, 28491; MetaNetX MNXR100951.
- ATP [cytosol] + H2O [cytosol] + Maltotetraose [extracellular space] -> ADP [cytosol] + H+ [cytosol] + Maltotetraose [cytosol] + Phosphate [cytosol]. Maltotetraose transport via ABC system (EC 3.6.3), encoded by BHNFPM_04338. MetaNetX MNXR101360.
- H+ [extracellular space] + Maltose [extracellular space] -> H+ [cytosol] + Maltose [cytosol]. Maltose transport in via proton symport, encoded by BHNFPM_03952. MetaNetX MNXR101365.
- H+ [extracellular space] + D-Mannose [extracellular space] -> H+ [cytosol] + D-Mannose [cytosol]. D mannose transport in via proton symport, encoded by BHNFPM_03952. MetaNetX MNXR101403.
- Nicotinate [extracellular space] <-> Nicotinate [cytosol]. Nicotinic acid transport, encoded by BHNFPM_03282. MetaNetX MNXR101808.
- H+ [extracellular space] + Sodium [cytosol] -> H+ [cytosol] + Sodium [extracellular space]. Sodium proton antiporter  HNA is 11, encoded by BHNFPM_01746 or BHNFPM_01787 or BHNFPM_03060 or BHNFPM_03448 or BHNFPM_03449 or BHNFPM_03450 or BHNFPM_03451 or BHNFPM_03452 or BHNFPM_03453 or BHNFPM_03454 or BHNFPM_03613. Rhea 29419, 29420; MetaNetX MNXR101803.
- Ammonium [extracellular space] -> Ammonium [cytosol]. Ammonia reversible transport, encoded by BHNFPM_01689. Rhea 28747, 28748; MetaNetX MNXR101950.
- NMN [extracellular space] -> NMN [cytosol]. NMN permease, encoded by BHNFPM_03993. Rhea 28482, 28483; MetaNetX MNXR101972.
- Phenylacetaldehyde [cytosol] <-> Phenylacetaldehyde [extracellular space]. Phenylacetaldehyde transport  extracellular, no gene assigned. MetaNetX MNXR102312.
- Protoheme [extracellular space] <-> Protoheme [cytosol]. Heme transport, encoded by BHNFPM_00876. MetaNetX MNXR102625.
- H+ [extracellular space] + Phosphate [extracellular space] -> H+ [cytosol] + Phosphate [cytosol]. Phosphate reversible transport via symport, encoded by BHNFPM_01343. Rhea 29939, 29940; MetaNetX MNXR102872.
- H+ [extracellular space] + L-Proline [extracellular space] -> H+ [cytosol] + L-Proline [cytosol]. L proline reversible transport via proton symport, encoded by BHNFPM_01038 or BHNFPM_01596 or BHNFPM_02244 or BHNFPM_03888. Rhea 28963, 28964; MetaNetX MNXR103211.
- Sodium [extracellular space] + L-Proline [extracellular space] -> Sodium [cytosol] + L-Proline [cytosol]. Na+/Proline-L symporter, encoded by BHNFPM_01596. Rhea 28967, 28968; MetaNetX MNXR103197.
- H+ [extracellular space] + Spermidine [cytosol] -> H+ [cytosol] + Spermidine [extracellular space]. Spermidine transport in via proton antiport, encoded by BHNFPM_02245 or BHNFPM_03769. Rhea 28735, 28736; MetaNetX MNXR104497.
- H+ [extracellular space] + Sucrose [extracellular space] -> H+ [cytosol] + Sucrose [cytosol]. Sucrose transport in via proton symport, encoded by BHNFPM_03952. MetaNetX MNXR104640.
- H+ [extracellular space] + Uridine [extracellular space] -> H+ [cytosol] + Uridine [cytosol]. Uridine transport in via proton symport, encoded by BHNFPM_01784. Rhea 29951, 29952; MetaNetX MNXR105166.